Lactobacillus casei strain N87 (Tjmoutinho/Lactobacillus): Folate biosynthesis
Organism: Lacticaseibacillus casei
11 reactions and 6 genes.
The model file names no subsystems; reactions are grouped by the subsystem or pathway that their identifiers have in BiGG, VMH, KEGG or MetaCyc, so a group may be only a fragment of its pathway.

reaction | equation | compartment | EC | gene rule | PMID
rxn02503_c: ATP:2-amino-4-hydroxy-6-hydroxymethyl-7,8-dihydropteridine 6'-pyrophosphotransferase | ATP + 6-hydroxymethyl dihydropterin <-> AMP + H+ + 2-Amino-4-hydroxy-6-hydroxymethyl-7-8-dihydropteridinediphosphate | cytosol | 2.7.6.3 | 1582__SBML_DOT.SBML_DOT__peg_._2090 | -
rxn02201_c: 2-amino-4-hydroxy-6-hydroxymethyl-7,8-dihydropteridine-diphosphate:4-aminobenzoate 2-amino-4-hydroxydihydropteridine-6-methenyltransferase | ABEE + 2-Amino-4-hydroxy-6-hydroxymethyl-7-8-dihydropteridinediphosphate -> PPi + H+ + Dihydropteroate | cytosol | 2.5.1.15 | 1582__SBML_DOT.SBML_DOT__peg_._2092 | -
rxn02200_c: 2-amino-4-hydroxy-6-hydroxymethyl-7,8-dihydropteridine:4-aminobenzoate 2-amino-4-hydroxydihydropteridine-6-methenyltransferase | ABEE + 6-hydroxymethyl dihydropterin <-> H2O + Dihydropteroate | cytosol | 2.5.1.15 | 1582__SBML_DOT.SBML_DOT__peg_._2092 | -
rxn01603_c: 7,8-dihydropteroate:L-glutamate ligase (ADP-forming) | ATP + L-Glutamate + Dihydropteroate -> ADP + Phosphate + H+ + Dihydrofolate | cytosol | 6.3.2.12, 6.3.2.17 | (1582__SBML_DOT.SBML_DOT__peg_._2088 or 1582__SBML_DOT.SBML_DOT__peg_._2539) and (1582__SBML_DOT.SBML_DOT__peg_._2088 or 1582__SBML_DOT.SBML_DOT__peg_._2539) | -
rxn01313_c: 5,6,7,8-tetrahydrobiopterin:NAD+ oxidoreductase | NADH + H+ + Dihydrobiopterin <-> NAD + Tetrahydrobiopterin | cytosol | 1.5.1.34, 1.6.99.7 | 1582__SBML_DOT.SBML_DOT__peg_._2714 | -
rxn01314_c: 5,6,7,8-tetrahydrobiopterin:NADP+ oxidoreductase | NADPH + H+ + Dihydrobiopterin <-> NADP + Tetrahydrobiopterin | cytosol | 1.5.1.34 | 1582__SBML_DOT.SBML_DOT__peg_._2714 | -
rxn00302_c: GTP 8,9-hydrolase | H2O + GTP -> Formamidopyrimidine nucleoside triphosphate | cytosol | 3.5.4.16 | 1582__SBML_DOT.SBML_DOT__peg_._2089 | -
rxn03419_c: formamidopyrimidine nucleoside triphosphate amidohydrolase | H2O + Formamidopyrimidine nucleoside triphosphate <-> Formate + H+ + 2,5-Diaminopyrimidine nucleoside triphosphate | cytosol | 3.5.4.16 | 1582__SBML_DOT.SBML_DOT__peg_._2089 | -
rxn03421_c: 2,5-Diaminopyrimidine nucleoside triphosphate mutase | 2,5-Diaminopyrimidine nucleoside triphosphate <-> 2,5-Diamino-6-(5'-triphosphoryl-3',4'-trihydroxy-2'-oxopentyl)- amino-4-oxopyrimidine | cytosol | 3.5.4.16 | 1582__SBML_DOT.SBML_DOT__peg_._2089 | -
rxn03174_c: 2-Amino-4-hydroxy-6-(erythro-1,2,3-trihydroxypropyl) dihydropteridine triphosphate hydrolase | 2,5-Diamino-6-(5'-triphosphoryl-3',4'-trihydroxy-2'-oxopentyl)- amino-4-oxopyrimidine -> H2O + 7,8-Dihydroneopterin 3'-triphosphate | cytosol | 3.5.4.16 | 1582__SBML_DOT.SBML_DOT__peg_._2089 | -
rxn00689_c: Tetrahydrofolate:L-glutamate gamma-ligase (ADP-forming) | ATP + L-Glutamate + Tetrahydrofolate -> ADP + Phosphate + H+ + THF-L-glutamate | cytosol | 6.3.2.17 | (1582__SBML_DOT.SBML_DOT__peg_._2088 or 1582__SBML_DOT.SBML_DOT__peg_._2539) and (1582__SBML_DOT.SBML_DOT__peg_._2088 or 1582__SBML_DOT.SBML_DOT__peg_._2539) | -

Genes: 1582__SBML_DOT.SBML_DOT__peg_._2092, 1582__SBML_DOT.SBML_DOT__peg_._2089, 1582__SBML_DOT.SBML_DOT__peg_._2090, 1582__SBML_DOT.SBML_DOT__peg_._2714, 1582__SBML_DOT.SBML_DOT__peg_._2088, 1582__SBML_DOT.SBML_DOT__peg_._2539